Citrate cycle (TCA cycle) in Clostridium sp. CAG:7
Subsystem of 1262832.0 (lanl/friendlyNets), a genome-scale metabolic model of Clostridium sp. CAG:7. It holds 5 reactions and 10 genes.
The model file names no subsystems; reactions are grouped by the subsystem or pathway that their identifiers have in BiGG, VMH, KEGG or MetaCyc, so a group may be only a fragment of its pathway.

1. Pyruvate:carbon-dioxide ligase (ADP-forming) (rxn00250_c0), EC 6.4.1.1
   ATP + Pyruvate + H2CO3 -> ADP + Phosphate + Oxaloacetate + H+  (cytosol)
   Genes: CCY44233.1 or CCY44454.1

2. acetyl-CoA:oxaloacetate C-acetyltransferase (thioester-hydrolysing) (rxn00256_c0), EC 2.3.3.1, 2.3.3.16, 2.3.3.3
   H2O + Acetyl-CoA + Oxaloacetate -> CoA + H+ + Citrate  (cytosol)
   Genes: CCY40714.1

3. citrate hydro-lyase (cis-aconitate-forming) (rxn00974_c0), EC 4.2.1.3, 4.2.1.4
   Citrate <-> H2O + cis-Aconitate  (cytosol)
   Genes: CCY40712.1 or CCY42327.1 or CCY43972.1 or CCY41415.1

4. isocitrate hydro-lyase (cis-aconitate-forming) (rxn01388_c0), EC 4.2.1.3
   Isocitrate <-> cis-Aconitate + H2O  (cytosol)
   Genes: CCY40712.1 or CCY42327.1 or CCY43972.1 or CCY41415.1

5. (S)-malate hydro-lyase (fumarate-forming) (rxn00799_c0), EC 4.2.1.2
   L-Malate <-> H2O + Fumarate  (cytosol)
   Genes: CCY41298.1 or CCY42858.1 or CCY42857.1